One subsystem of unknown_taxon_SEED_model (freiburgermsu/CommScores), a genome-scale metabolic model of an organism or community that the file does not name: 10 reactions and 30 genes.
The model file names no subsystems; reactions are grouped by the subsystem or pathway that their identifiers have in BiGG, VMH, KEGG or MetaCyc, so a group may be only a fragment of its pathway.

1. Galactitol:NAD+ 2-oxidoreductase, EC 1.1.1.16
   NAD + Dulcose ⇌ NADH + H+ + D-Tagatose  (cytosol)
   Genes: PAr_S19_assembly.RAST.CDS.3197 or PAr_S19_assembly.RAST.CDS.3197_mRNA

2. D-Galactose:NADP+ 1-oxidoreductase, EC 1.1.1.120, 1.1.1.48
   NADP + Galactose ⇌ NADPH + H+ + D-Galactono-1,4-lactone  (cytosol)
   Genes: PAr_S19_assembly.RAST.CDS.3225 or PAr_S19_assembly.RAST.CDS.3225_mRNA

3. D-Galactose:NAD+ 1-oxidoreductase, EC 1.1.1.48
   NAD + Galactose ⇌ NADH + H+ + D-Galactono-1,4-lactone  (cytosol)
   Genes: PAr_S19_assembly.RAST.CDS.3225 or PAr_S19_assembly.RAST.CDS.3225_mRNA

4. D-Galactono-1,4-lactone hydroxyacylhydrolase, EC 3.1.1.25
   H2O + D-Galactono-1,4-lactone → H+ + D-Galactonate  (cytosol)
   Genes: unknown gene

5. D-Galactonate hydro-lyase, EC 4.2.1.6
   D-Galactonate → H2O + 2-Dehydro-3-deoxy-D-galactonate  (cytosol)
   Genes: PAr_S19_assembly.RAST.CDS.3342 or PAr_S19_assembly.RAST.CDS.3342_mRNA

6. ATP:2-dehydro-3-deoxy-galactonokinase, EC 2.7.1.178, 2.7.1.58
   ATP + 2-Dehydro-3-deoxy-D-galactonate → ADP + H+ + 2-Dehydro-3-deoxy-D-galactonate 6-phosphate  (cytosol)
   Genes: PAr_S19_assembly.RAST.CDS.3340 or PAr_S19_assembly.RAST.CDS.3340_mRNA

7. 2 dehydro 3 deoxy D galactonate 6 phosphate D glyceraldehyde 3 phosphate lyase pyruvate forming, EC 4.1.2.21, 4.1.2.55
   2-Dehydro-3-deoxy-D-galactonate 6-phosphate ⇌ Pyruvate + Glyceraldehyde3-phosphate  (cytosol)
   Genes: PAr_S19_assembly.RAST.CDS.3341 or PAr_S19_assembly.RAST.CDS.3341_mRNA

8. UDPglucose 4-epimerase, EC 5.1.3.2
   UDP-glucose ⇌ UDP-galactose  (cytosol)
   Genes: PAr_S19_assembly.RAST.CDS.1688 or PAr_S19_assembly.RAST.CDS.1688_mRNA or PAr_S19_assembly.RAST.CDS.2282 or PAr_S19_assembly.RAST.CDS.2282_mRNA or PAr_S19_assembly.RAST.CDS.3410 or PAr_S19_assembly.RAST.CDS.3410_mRNA or PAr_S19_assembly.RAST.CDS.4005 or PAr_S19_assembly.RAST.CDS.4005_mRNA or PAr_S19_assembly.RAST.CDS.5507 or PAr_S19_assembly.RAST.CDS.5507_mRNA or PAr_S19_assembly.RAST.CDS.93 or PAr_S19_assembly.RAST.CDS.93_mRNA

9. N-Acetyl-D-galactosamine 6-phosphate amidohydrolase, EC 3.5.1.25
   H2O + N-Acetyl-D-galactosamine 6-phosphate ⇌ Acetate + D-Galactosamine 6-phosphate  (cytosol)
   Genes: PAr_S19_assembly.RAST.CDS.777 or PAr_S19_assembly.RAST.CDS.777_mRNA

10. D galactose 1 epimerase
   Galactose ⇌ alpha-D-Galactose  (cytosol)
   Genes: PAr_S19_assembly.RAST.CDS.2171 or PAr_S19_assembly.RAST.CDS.2171_mRNA or PAr_S19_assembly.RAST.CDS.2577 or PAr_S19_assembly.RAST.CDS.2577_mRNA or PAr_S19_assembly.RAST.CDS.4654 or PAr_S19_assembly.RAST.CDS.4654_mRNA

Genes: PAr_S19_assembly.RAST.CDS.3197, PAr_S19_assembly.RAST.CDS.3197_mRNA, PAr_S19_assembly.RAST.CDS.3225, PAr_S19_assembly.RAST.CDS.3225_mRNA, PAr_S19_assembly.RAST.CDS.3342, PAr_S19_assembly.RAST.CDS.3342_mRNA, PAr_S19_assembly.RAST.CDS.1688, PAr_S19_assembly.RAST.CDS.1688_mRNA, PAr_S19_assembly.RAST.CDS.2282, PAr_S19_assembly.RAST.CDS.2282_mRNA, PAr_S19_assembly.RAST.CDS.3410, PAr_S19_assembly.RAST.CDS.3410_mRNA, PAr_S19_assembly.RAST.CDS.4005, PAr_S19_assembly.RAST.CDS.4005_mRNA, PAr_S19_assembly.RAST.CDS.5507, PAr_S19_assembly.RAST.CDS.5507_mRNA, PAr_S19_assembly.RAST.CDS.93, PAr_S19_assembly.RAST.CDS.93_mRNA, PAr_S19_assembly.RAST.CDS.3340, PAr_S19_assembly.RAST.CDS.3340_mRNA, PAr_S19_assembly.RAST.CDS.777, PAr_S19_assembly.RAST.CDS.777_mRNA, PAr_S19_assembly.RAST.CDS.3341, PAr_S19_assembly.RAST.CDS.3341_mRNA, PAr_S19_assembly.RAST.CDS.2171, PAr_S19_assembly.RAST.CDS.2171_mRNA, PAr_S19_assembly.RAST.CDS.2577, PAr_S19_assembly.RAST.CDS.2577_mRNA, PAr_S19_assembly.RAST.CDS.4654, PAr_S19_assembly.RAST.CDS.4654_mRNA

Subsystem: Galactose metabolism